Pathway: Degradation of aromatic compounds - Pseudomonas thivervalensis
KEGG pathway pthv01220
Organism: Pseudomonas thivervalensis (Prokaryotes > Bacteria > other Gammaproteobacteria > Pseudomonas)
Derived from the reference map by orthology, which does not show that the pathway is active here.
Only part of this genome's gene assignments is listed here.
Class: Pathway map

[Reactions]
* p-Tolualdehyde => Toluate. p-Tolualdehyde + NADP+ + H2O <=> Toluate + NADPH + H+ (R05289, EC 1.2.1.28). Catalysed by benzaldehyde dehydrogenase (NAD): CE140_06650.
* 2-Methylbenzaldehyde => o-Toluate. 2-Methylbenzaldehyde + NADP+ + H2O <=> o-Toluate + NADPH + H+ (R05663, EC 1.2.1.28). Catalysed by benzaldehyde dehydrogenase (NAD): CE140_06650.
* 3-Methylbenzaldehyde => m-Methylbenzoate. 3-Methylbenzaldehyde + NADP+ + H2O <=> m-Methylbenzoate + NADPH + H+ (R05664, EC 1.2.1.28). Catalysed by benzaldehyde dehydrogenase (NAD): CE140_06650.
* 3,4-Dihydroxyphenylacetate => 2-Hydroxy-5-carboxymethylmuconate semialdehyde. 3,4-Dihydroxyphenylacetate + Oxygen <=> 2-Hydroxy-5-carboxymethylmuconate semialdehyde (R03303, EC 1.13.11.15). Catalysed by 3,4-dihydroxyphenylacetate 2,3-dioxygenase: hpaD (CE140_06080).
* 2-Hydroxy-5-carboxymethylmuconate semialdehyde => 5-Carboxymethyl-2-hydroxymuconate. 2-Hydroxy-5-carboxymethylmuconate semialdehyde + NAD+ + H2O <=> 5-Carboxymethyl-2-hydroxymuconate + NADH + H+ (R04418, EC 1.2.1.60). Catalysed by 5-carboxymethyl-2-hydroxymuconic-semialdehyde dehydrogenase: hpaE (CE140_06075).
* 2-Oxo-2,3-dihydrofuran-5-acetate => 3-Oxoadipate. 2-Oxo-2,3-dihydrofuran-5-acetate + H2O <=> 3-Oxoadipate (R02991, EC 3.1.1.24). Catalysed by 3-oxoadipate enol-lactonase: pcaD (CE140_13085).
* Benzaldehyde => Benzoate. Benzaldehyde + NAD+ + H2O <=> Benzoate + NADH + H+ (R01419, EC 1.2.1.28). Catalysed by benzaldehyde dehydrogenase (NAD): CE140_06650.
* 3,4-Dihydroxybenzoate => 3-Carboxy-cis,cis-muconate. 3,4-Dihydroxybenzoate + Oxygen <=> 3-Carboxy-cis,cis-muconate (R01631, EC 1.13.11.3). Catalysed by protocatechuate 3,4-dioxygenase, alpha subunit: pcaG (CE140_13100); protocatechuate 3,4-dioxygenase, beta subunit: pcaH (CE140_13105).
* 4-Hydroxybenzoate => 3,4-Dihydroxybenzoate. 4-Hydroxybenzoate + Oxygen + NADPH + H+ <=> 3,4-Dihydroxybenzoate + NADP+ + H2O (R01298, EC 1.14.13.2). Catalysed by p-hydroxybenzoate 3-monooxygenase: pobA (CE140_13495).
* 3-Hydroxybenzaldehyde => 3-Hydroxybenzoate. 3-Hydroxybenzaldehyde + NAD+ + H2O <=> 3-Hydroxybenzoate + NADH + H+ (R07667, EC 1.2.1.28). Catalysed by benzaldehyde dehydrogenase (NAD): CE140_06650.
